BiGGr 155864_8: Histidine metabolism
Organism: Escherichia coli O157:H7 str. EDL933 (genome 155864.8)
8 reactions and 9 genes.
The model file names no subsystems; reactions are grouped by the subsystem or pathway that their identifiers have in BiGG, VMH, KEGG or MetaCyc, so a group may be only a fragment of its pathway.

- water + L-histidinol(1+) + 2 NAD(1-) → 3 hydron + L-histidine zwitterion + 2 NADH(2-) in the cytosol. histidinol dehydrogenase (EC 1.1.1.23), encoded by LIHHHGLC_02898.
- ATP(4-) + D-ribofuranose 5-phosphate(2-) ⇌ adenosine 5'-monophosphate(2-) + hydron + 5-O-phosphonato-alpha-D-ribofuranosyl diphosphate(5-) in the cytosol. phosphoribosylpyrophosphate synthetase (EC 2.7.6.1), encoded by LIHHHGLC_01781.
- ATP(4-) + 5-O-phosphonato-alpha-D-ribofuranosyl diphosphate(5-) → diphosphate(3-) + 1-(5-phospho-beta-D-ribosyl)-ATP(6-) in the cytosol. ATP phosphoribosyltransferase (EC 2.4.2.17), encoded by LIHHHGLC_02897.
- water + 1-(5-phospho-beta-D-ribosyl)-ATP(6-) → hydron + diphosphate(3-) + 1-(5-phosphonato-beta-D-ribosyl)-5'-AMP(4-) in the cytosol. phosphoribosyl-ATP pyrophosphatase (EC 3.6.1.31), encoded by LIHHHGLC_02904.
- 1-(5-phospho-beta-D-ribosyl)-5-[(5-phospho-beta-D-ribosylamino)methylideneamino]imidazole-4-carboxamide(4-) ⇌ 5-[(5-phospho-1-deoxy-D-ribulos-1-ylimino)methylamino]-1-(5-phospho-beta-D-ribosyl)imidazole-4-carboxamide(4-) in the cytosol. 1-(5-phosphoribosyl)-5-[(5-phosphoribosylamino)methylideneamino)imidazole-4-carboxamide isomerase (EC 5.3.1.16), encoded by LIHHHGLC_02902.
- L-glutamine + 5-[(5-phospho-1-deoxy-D-ribulos-1-ylimino)methylamino]-1-(5-phospho-beta-D-ribosyl)imidazole-4-carboxamide(4-) → 5-amino-1-(5-phospho-D-ribosyl)imidazole-4-carboxamide(2-) + D-erythro-1-(imidazol-4-yl)glycerol 3-phosphate(2-) + L-glutamate(1-) + hydron in the cytosol. Imidazole-glycerol-3-phosphate synthase (EC 2.4.2.-, 4.1.3.-, 4.3.2.), encoded by LIHHHGLC_02901 and LIHHHGLC_02903.
- D-erythro-1-(imidazol-4-yl)glycerol 3-phosphate(2-) → water + 3-(imidazol-4-yl)-2-oxopropyl phosphate(2-) in the cytosol. imidazoleglycerol-phosphate dehydratase (EC 4.2.1.19), encoded by LIHHHGLC_02900.
- L-glutamate(1-) + 3-(imidazol-4-yl)-2-oxopropyl phosphate(2-) → 2-oxoglutarate(2-) + L-histidinol phosphate(1-) in the cytosol. histidinol-phosphate transaminase (EC 2.6.1.9), encoded by LIHHHGLC_02899.